A KEGG organism pathway
Organism: Listeria ivanovii subsp. ivanovii WSLC 3010 (Prokaryotes > Bacteria > Bacilli > Listeria)
Derived from the reference map by orthology, which does not show that the pathway is active here.

Reactions
L-Tyrosine <=> 3-(4-Hydroxyphenyl)pyruvate. L-Tyrosine + 2-Oxoglutarate <=> 3-(4-Hydroxyphenyl)pyruvate + L-Glutamate (R00734, EC 2.6.1.1, 2.6.1.9). Catalysed by aspartate aminotransferase: JL52_09900; histidinol-phosphate aminotransferase: JL52_10040.
Succinate semialdehyde => Succinate. Succinate semialdehyde + NAD+ + H2O <=> Succinate + NADH + H+ (R00713, EC 1.2.1.16). Catalysed by succinate-semialdehyde dehydrogenase / glutarate-semialdehyde dehydrogenase: gabD (JL52_04590).
Succinate semialdehyde => Succinate. Succinate semialdehyde + NADP+ + H2O <=> Succinate + NADPH + H+ (R00714, EC 1.2.1.16, 1.2.1.79). Catalysed by succinate-semialdehyde dehydrogenase / glutarate-semialdehyde dehydrogenase: gabD.
3,4-Dihydroxyphenylethyleneglycol <=> 3,4-Dihydroxymandelaldehyde. 3,4-Dihydroxyphenylethyleneglycol + NAD+ <=> 3,4-Dihydroxymandelaldehyde + NADH + H+ (R04880, EC 1.1.1.1). Catalysed by acetaldehyde dehydrogenase / alcohol dehydrogenase: JL52_08375.

This pathway is Tyrosine metabolism - Listeria ivanovii subsp. ivanovii WSLC 3010.
KEGG pathway lii00350
Class: Metabolism > Amino acid metabolism
